One subsystem of KEGGMatrix (TheMEMOLab/SalmonMicrobialGenomeAtlas_SMGA), a genome-scale metabolic model of an organism or community that the file does not name: 23 reactions.
The model file names no subsystems; reactions are grouped by the subsystem or pathway that their identifiers have in BiGG, VMH, KEGG or MetaCyc, so a group may be only a fragment of its pathway.

1. Deoxynucleoside triphosphate:DNA deoxynucleotidyltransferase
   Deoxynucleoside triphosphate [cytosol] + DNA [cytosol] <-> Diphosphate [cytosol] + DNA

2. (Deoxyribonucleotide)n:5'-phospho-(deoxyribonucleotide)m ligase (AMP-forming)
   ATP C10H12N5O13P3 [cytosol] + DNA [cytosol] + DNA 5'-phosphate [cytosol] <-> Diphosphate [cytosol] + AMP C10H12N5O7P [cytosol] + DNA

3. (Deoxyribonucleotide)n:5'-phospho-(deoxyribonucleotide)m ligase (AMP-forming, NMN-forming)
   NAD+ [cytosol] + DNA [cytosol] + DNA 5'-phosphate [cytosol] <-> AMP C10H12N5O7P [cytosol] + NMN C11H14N2O8P [cytosol] + DNA

4. R06074
   beta-D-Mannosylphosphodecaprenol [cytosol] + G10509(n) [cytosol] <-> Decaprenol phosphate [cytosol] + G10509(n+1)

5. R06081
   H2O [cytosol] + G10483(n+1) [cytosol] <-> N-Acetyl-D-glucosamine [cytosol] + Chitin [compartment n]

6. R06082
   H2O [cytosol] + G10483(n+1) [cytosol] <-> N-Acetyl-D-glucosaminide [cytosol] + Chitin [compartment n]

7. R06149
   H2O [cytosol] + G10509(n+1) [cytosol] <-> man [cytosol] + (Man)1(*)2 [compartment n]

8. R06207
   H2O [cytosol] + G10532(n+1) [cytosol] <-> man [cytosol] + (Man)1(*)2 [compartment n]

9. R06177
   (GlcNAc)1(MurNAc)1(D-Ala-D-Ala-A2pm-gamma-D-Glu-Ala)1(PP-Und)1 [cytosol] + G10557(n) [cytosol] <-> Undecaprenyl diphosphate [cytosol] + G10557(n+1)

10. R06179
   (GlcNAc)1(MurNAc)1(D-Ala-D-Ala-Lys-gamma-D-Glu-Ala)1(PP-Und)1 [cytosol] + G10554(n) [cytosol] <-> Undecaprenyl diphosphate [cytosol] + G10554(n+1)

11. 1,4-alpha-D-glucan:1,6-alpha-D-glucan 6-alpha-D-glucosyltransferase
   G10502(m) [cytosol] + G10495(n) [cytosol] <-> G10502(m+1) [cytosol] + G10495(n-1)

12. R06199
   H2O [cytosol] + G10545(n+1) [cytosol] <-> ALPHA-D-GLUCOSE [cytosol] + Dextrin [compartment n]

13. R06201
   H2O [cytosol] + G10506(n+1) [cytosol] <-> D-Galacturonate [cytosol] + Pectate [compartment n]

14. R06239
   H2O [cytosol] + G10506(n+2) [cytosol] <-> (GalA)2 [cytosol] + Pectate [compartment n]

15. R06240
   H2O [cytosol] + G10506(n+2) [cytosol] <-> (4dGlc)1(GalA)1 [cytosol] + Pectate [compartment n]

16. R06202
   H2O [cytosol] + G10534(n+1) [cytosol] <-> gal [cytosol] + (Gal)1(*)2 [compartment n]

17. Exo-1,3-beta-glucan glucohydrase, extracellular
   H2O [cytosol] + G10477(n+1) [cytosol] <-> D-Glucose [cytosol] + 1,3-beta-Glucan [compartment n]

18. R06079
   D-Glucose [cytosol] + G10499(n+1) [cytosol] <-> Sucrose [cytosol] + (Fru)1(*)2 [compartment n]

19. R06208
   H2O [cytosol] + G10535(n+1) [cytosol] <-> fru [cytosol] + (Fru)1(*)2 [compartment n]

20. R06213
   GDP-mannose [cytosol] + G10532(n) [cytosol] <-> GDP [cytosol] + G10532(n+1)

21. R06235
   CDP-ribitol [cytosol] + G10558(n) [cytosol] <-> CMP [cytosol] + G10558(n+1)

22. R06243
   G10495(n+1) [cytosol] <-> (Glc)3(*)1 [compartment n]

23. (Deoxyribonucleotide)n:(Deoxyribonucleotide)m ligase (AMP-forming)
   ATP C10H12N5O13P3 [cytosol] + RNA [cytosol] + RNA [cytosol] <-> Diphosphate [cytosol] + AMP C10H12N5O7P [cytosol] + RNA

Subsystem: Transport